One subsystem of Model Exported from COBRA Toolbox (emilpaulitz/PCM), a genome-scale metabolic model of an organism or community that the file does not name: 12 reactions and 7 genes.

reaction | equation | compartment | EC | gene rule | PMID
(2E,6E)-farnesyl diphosphate synthase | [PR0101] Isopentenyl_diphosphate + Geranyl_diphosphate -> Diphosphate, Pyrophosphate + [PR010301] trans_trans-Farnesyl_diphosphate | chloroplast | 2.5.1.10 | ATKyr_1_3G23630 | -
farnesyl diphosphate:isopentenyl diphosphate farnesyl cistransferase | 3 H+, proton + [PR0101] Isopentenyl_diphosphate + [PR010301] trans_trans-Farnesyl_diphosphate -> Diphosphate, Pyrophosphate + trans,trans,cis-Geranylgeranyl diphosphate | chloroplast | - | ATKyr_1_3G23630 | -
farnesyl diphosphate:isopentenyl diphosphate farnesyl cistransferase | 3 H+, proton + [PR0101] Isopentenyl_diphosphate + [PR010301] trans_trans-Farnesyl_diphosphate -> Diphosphate, Pyrophosphate + trans,trans,cis-Geranylgeranyl diphosphate | chloroplast | - | ATKyr_1_3G23660 | -
farnesyl diphosphate:isopentenyl diphosphate farnesyl cistransferase | 3 H+, proton + [PR0101] Isopentenyl_diphosphate + [PR010301] trans_trans-Farnesyl_diphosphate -> Diphosphate, Pyrophosphate + trans,trans,cis-Geranylgeranyl diphosphate | chloroplast | - | ATKyr_1_3G23680 | -
farnesyl diphosphate:isopentenyl diphosphate farnesyl cistransferase | 3 H+, proton + [PR0101] Isopentenyl_diphosphate + [PR010301] trans_trans-Farnesyl_diphosphate -> Diphosphate, Pyrophosphate + trans,trans,cis-Geranylgeranyl diphosphate | chloroplast | - | ATKyr_1_3G38420 | -
farnesyl diphosphate:isopentenyl diphosphate farnesyl cistransferase | 3 H+, proton + [PR0101] Isopentenyl_diphosphate + [PR010301] trans_trans-Farnesyl_diphosphate -> Diphosphate, Pyrophosphate + trans,trans,cis-Geranylgeranyl diphosphate | chloroplast | - | ATKyr_1_3G39060 | -
farnesyl diphosphate:isopentenyl diphosphate farnesyl cistransferase | 3 H+, proton + [PR0101] Isopentenyl_diphosphate + [PR010301] trans_trans-Farnesyl_diphosphate -> Diphosphate, Pyrophosphate + trans,trans,cis-Geranylgeranyl diphosphate | chloroplast | - | ATKyr_1_4G44070 | -
(2E,6E)-farnesyl diphosphate synthase | [PR0101] Isopentenyl_diphosphate + Geranyl_diphosphate -> Diphosphate, Pyrophosphate + [PR010301] trans_trans-Farnesyl_diphosphate | chloroplast | 2.5.1.10 | ATKyr_1_3G23660 | -
(2E,6E)-farnesyl diphosphate synthase | [PR0101] Isopentenyl_diphosphate + Geranyl_diphosphate -> Diphosphate, Pyrophosphate + [PR010301] trans_trans-Farnesyl_diphosphate | chloroplast | 2.5.1.10 | ATKyr_1_3G23680 | -
(2E,6E)-farnesyl diphosphate synthase | [PR0101] Isopentenyl_diphosphate + Geranyl_diphosphate -> Diphosphate, Pyrophosphate + [PR010301] trans_trans-Farnesyl_diphosphate | chloroplast | 2.5.1.10 | ATKyr_1_3G38420 | -
(2E,6E)-farnesyl diphosphate synthase | [PR0101] Isopentenyl_diphosphate + Geranyl_diphosphate -> Diphosphate, Pyrophosphate + [PR010301] trans_trans-Farnesyl_diphosphate | chloroplast | 2.5.1.10 | ATKyr_1_3G39060 | -
(2E,6E)-farnesyl diphosphate synthase | [PR0101] Isopentenyl_diphosphate + Geranyl_diphosphate -> Diphosphate, Pyrophosphate + [PR010301] trans_trans-Farnesyl_diphosphate | chloroplast | 2.5.1.10 | ATKyr_1_4G45730 | -

Genes: ATKyr_1_3G23630, ATKyr_1_3G23660, ATKyr_1_3G23680, ATKyr_1_3G38420, ATKyr_1_3G39060, ATKyr_1_4G45730, ATKyr_1_4G44070

Subsystem: MetaCyc:polyisoprenoid biosynthesis